One subsystem of 702439.159 (emmamglass/Bacterial_Pathogens_GENRE_Database), a genome-scale metabolic model of Prevotella nigrescens F0103: 6 reactions and 6 genes.
The model file names no subsystems; reactions are grouped by the subsystem or pathway that their identifiers have in BiGG, VMH, KEGG or MetaCyc, so a group may be only a fragment of its pathway.
The model names genes by KEGG entries, such as pit:PIN17_A1406. These are probably homologs, not this organism's own genes.

1. GLUTATHIONE PEROXIDASE 6, EC 1.11.1.9
   H2O2 + 2 GSH → 2 H2O + Oxidized glutathione  (cytosol)
   Genes: pit:PIN17_A1406 or pit:PIN17_A0601

2. (5-Glutamyl)-peptide:amino-acid 5-glutamyltransferase, EC 2.3.2.2
   R-S-Glutathione + H2O ⇌ R-S-Cysteinylglycine + L-Glutamate  (cytosol)
   Genes: hpaz:K756_11830

3. Glutathione Gamma-Glutamylaminopeptidase, EC 2.3.2.2, 3.4.19.13
   H2O + GSH ⇌ L-Glutamate + Cys-Gly  (cytosol)
   Genes: hpaz:K756_11830

4. L-cysteinylglycine dipeptidase, EC 3.4.11.1, 3.4.11.2, 3.4.11.23
   Cys-Gly + H2O ⇌ L-Cysteine + Glycine  (cytosol)
   Genes: pit:PIN17_A0059 or nco:AAW31_09975 or pit:PIN17_0066

5. Cytosol Aminopeptidase, EC 3.4.11.1, 3.4.11.2, 3.4.11.23
   R-S-Cysteinylglycine + H2O ⇌ Glycine + R-S-Alanine  (cytosol)
   Genes: pit:PIN17_A0059 or nco:AAW31_09975 or pit:PIN17_0066

6. Glutathione:L-Amino-Acid 5-Glutamyltransferase, EC 2.3.2.2
   L-Amino acid + GSH ⇌ (5-L-Glutamyl)-L-amino acid + Cys-Gly  (cytosol)
   Genes: hpaz:K756_11830

Subsystem: Glutathione metabolism